Organism: Mus musculus
Category: Metabolic

## Reactions
1. NADH + Dihydroxyacetone phosphate + Hydrogen Ion => NAD + Glycerol 3-phosphate; enzyme: Glycerol-3-phosphate dehydrogenase [NAD(+)], cytoplasmic (Gpd1)
2. Octanoyl-CoA + Glycerol 3-phosphate => Coenzyme A + LPA(8:0/0:0); enzyme: Glycerol-3-phosphate acyltransferase 1, mitochondrial (Gpam)
3. Transport: LPA(8:0/0:0) [Mitochondrial Outer Membrane] => LPA(8:0/0:0) [Endoplasmic Reticulum Membrane]
4. LPA(8:0/0:0) + Heptadecanoyl-CoA => Coenzyme A + PA(8:0/17:0); enzyme: 1-acyl-sn-glycerol-3-phosphate acyltransferase beta (Agpat2)
5. Water + PA(8:0/17:0) => Phosphate + DG(8:0/17:0/0:0); enzyme: Phosphatidate phosphatase LPIN1 (Lpin1)
6. Anteisopentadecanoyl-CoA + DG(8:0/17:0/0:0) => TG(8:0/17:0/a-15:0) + Coenzyme A; enzyme: Diacylglycerol O-acyltransferase 1 (Dgat1)

## Linked pathways
Glycolysis via Dihydroxyacetone phosphate

## Proteins
Diacylglycerol O-acyltransferase 1 (Dgat1, Q9Z2A7); Glycerol-3-phosphate acyltransferase 1, mitochondrial (Gpam, Q61586); Phosphatidate phosphatase LPIN1 (Lpin1, Q91ZP3); 1-acyl-sn-glycerol-3-phosphate acyltransferase beta (Agpat2, Q8K3K7); Glycerol-3-phosphate dehydrogenase [NAD(+)], cytoplasmic (Gpd1, P13707)

## Metabolites
Anteisopentadecanoyl-CoA; Coenzyme A; DG(8:0/17:0/0:0); Dihydroxyacetone phosphate; Glycerol 3-phosphate; Heptadecanoyl-CoA; Hydrogen Ion; LPA(8:0/0:0); NAD; NADH; Octanoyl-CoA; PA(8:0/17:0); Phosphate; TG(8:0/17:0/a-15:0); Water

## Description
A triglyceride (TG, triacylglycerol, TAG, or triacylglyceride) is an ester derived from glycerol and three fatty acids. Triglycerides are the main constituents of body fat in humans and other animals, as well as vegetable fat. They are also present in the blood to enable the bidirectional transference of adipose fat and blood glucose from the liver, and are a major component of human skin oils (Wikipedia). De novo biosynthesis of triglycerides is also known as the phosphatidic acid pathway, and it is mainly associated with the liver and adipose tissue. All membrane-localized enzymes are coloured dark green in the image. First, dihydroxyacetone phosphate (or glycerone phosphate) from glycolysis is used by the cytosolic enzyme glycerol-3-phosphate dehydrogenase [NAD(+)] to synthesize sn-glycerol 3-phosphate. Second, the mitochondrial outer membrane enzyme glycerol-3-phosphate acyltransferase esterifies an acyl-group to the sn-1 position of sn-glycerol 3-phosphate to form 1-acyl-sn-glycerol 3-phosphate (lysophosphatidic acid or LPA). The next three steps are localized to the endoplasmic reticulum membrane. The enzyme 1-acyl-sn-glycerol-3-phosphate acyltransferase converts LPA into phosphatidic acid (1,2-diacyl-sn-glycerol 3-phosphate) by esterifying an acyl-group to the sn-2 position of the glycerol backbone. Next, magnesium-dependent phosphatidate phosphatase catalyzes the conversion of phosphatidic acid into diacylglycerol. Last, the enzyme diacylglycerol O-acyltransferase synthesizes triacylglycerol from diacylglycerol and a fatty acyl-CoA.

Pathway: De Novo Triacylglycerol Biosynthesis TG(8:0/17:0/a-15:0) (SMP0102840, PW103880)